# Quorum sensing - Mycobacterium tuberculosis Haarlem/NITR202
KEGG pathway mtuh02024
Organism: Mycobacterium tuberculosis Haarlem/NITR202 (Prokaryotes > Bacteria > Actinomycetota > Mycobacterium)
Projected from a reference pathway through KEGG orthologs, so not all of it need apply to this organism.
Class: Cellular Processes > Cellular community - prokaryotes

Genes
- I917_11340: anthranilate synthase component I [K01657; EC 4.1.3.27]
- I917_15290: phospho-2-dehydro-3-deoxyheptonate aldolase [K01626; EC 2.5.1.54]
- I917_07305: transcriptional regulatory protein KdpE [K07667]
- I917_15345: long-chain fatty-acid-CoA ligase fadD15 [K01897; EC 6.2.1.3]
- I917_15350: long chain acyl-CoA synthetase [K01897; EC 6.2.1.3]
- I917_25740: Putative transcriptional regulatory protein (Probably Crp/Fnr-family) [K10914]
- I917_25665: peptide/nickel transporter substrate-binding protein [K15580]
- I917_25650: Putative Dipeptide-transport integral membrane protein ABC transporter DppC [K15582]
- I917_18240: peptide/nickel transporter substrate-binding protein [K02035]
- I917_09090: Putative oligopeptide-transport ATP-binding protein ABC transporter OppD [K02031, K02032]
- I917_27580: inner membrane protein translocase component YidC [K03217]
- secE (I917_04560): preprotein translocase subunit SecE [K03073]
- I917_10235: preprotein translocase subunit secG [K03075]
- secY (I917_05185): preprotein translocase subunit SecY [K03076]
- yajC (I917_18260): preprotein translocase subunit YajC [K03210]
- I917_12950: preprotein translocase subunit SecA [K03070; EC 7.4.2.8]
- I917_20385: signal recognition particle-docking protein FtsY [K03110]
- I917_16505: phospholipase C 3 plcC [K01114; EC 3.1.4.3]
